Generated from BioCyc Pathway/Genome Database (djinnome/ypes214092cyc): peptidoglycan biosynthesis III (mycobacteria)
Organism: an organism or community that the file does not name
5 reactions and 1 gene.

1. RXN-11028, EC 2.7.8.-
   UDP-N-acetyl-alpha-D-muramoyl-L-alanyl-gamma-D-glutamyl-meso-2,6-diaminopimeloyl-D-alanyl-D-alanine + trans,octacis-decaprenyl phosphate => decaprenyl-diphospho-N-acetylmuramoyl-pentapeptide + UMP  (CCO-CYTOSOL)

2. RXN-11029, EC 2.4.1.227
   decaprenyl-diphospho-N-acetylmuramoyl-pentapeptide + UDP-N-acetyl-alpha-D-glucosamine => H+ + decaprenyl-pyrophosphoryl-(N-acetylglucosamine)-N-acetylmuramyl-(pentapeptide) + UDP  (CCO-CYTOSOL)
   Genes: YPO0555

3. RXN-11301, EC 2.4.1.-
   2 decaprenyl-pyrophosphoryl-(N-acetylglucosamine)-N-acetylmuramyl-(pentapeptide) => H+ + a peptidoglycan dimer (mycobacteria) + omega, mono-trans,octa-cis-decaprenyl diphosphate  (CCO-CYTOSOL)

4. RXN-11031
   2 a peptidoglycan dimer (mycobacteria) + 4 H2O => H+ + a peptidoglycan with D,D cross-links (mycobacteria) + 4 D-alanine + omega, mono-trans,octa-cis-decaprenyl diphosphate  (CCO-CYTOSOL)

5. RXN-11030
   2 a peptidoglycan dimer (mycobacteria) + 4 H2O => H+ + a peptidoglycan with L,D cross-links (mycobacteria) + omega, mono-trans,octa-cis-decaprenyl diphosphate + 4 D-alanine  (CCO-CYTOSOL)